Integrated stress response (ISR) signaling pathway - Brevundimonas sp. NIBR11
KEGG pathway bren04156
Organism: Brevundimonas sp. NIBR11 (Prokaryotes > Bacteria > Alphaproteobacteria > Brevundimonas)
Genes are placed on KEGG's reference pathway by orthology. The organism may not use every step.
Only part of this genome's gene assignments is listed here.
Class: Cellular Processes > Cell growth and death

Genes
* dnaK_2 (KKHFBJBL_02860): molecular chaperone DnaK [K04043]
* groL (KKHFBJBL_02968): chaperonin GroEL [K04077; EC 5.6.1.7]
